One subsystem of Path2Models BMID000000140661, a genome-scale metabolic model of Acinetobacter baumannii (strain SDF): 18 reactions and 15 genes.
The model assigns no subsystems; reactions are grouped by the KEGG pathway of their KEGG reaction, so a group may be only a fragment of its pathway. Arrows are two-way because the pipeline did not curate directions.

1. Biotinyl-5'-AMP:apo-[carboxylase] ligase (AMP-forming), EC 6.3.4.10, 6.3.4.11, 6.3.4.15, 6.3.4.9
   H(+) + AMP + Holo-[carboxylase] <=> biotinyl-5'-AMP + Apo-[carboxylase]  (intracellular)
   Genes: ABSDF2664

2. biotin:CoA ligase (AMP-forming), EC 6.2.1.11, 6.3.4.10, 6.3.4.11, 6.3.4.15, 6.3.4.9
   H(+) + ATP + biotin <=> diphosphate(3-) + biotinyl-5'-AMP  (intracellular)
   Genes: ABSDF2664

3. 6-Carboxyhyxanoate:CoA ligase (AMP-forming), EC 6.2.1.14
   diphosphate(3-) + AMP + pimeloyl-CoA(5-) <=> CoA + pimelate(2-) + ATP  (intracellular)

4. 7,8-Diaminononanoate:carbon-dioxide cyclo-ligase, EC 6.3.3.3
   3 H(+) + dethiobiotin(1-) + ADP + phosphate <=> 7,8-diaminononanoate cation + CO(2) + ATP  (intracellular)
   Genes: ABSDF2650 or MetaCyc_GCL9_2931_MONOMER

5. 6-Carboxyhexanoyl-CoA:L-alanine C-carboxyhexanoyltransferase (decarboxylating), EC 2.3.1.47
   H(+) + L-alanine zwitterion + pimeloyl-CoA(5-) <=> 8-amino-7-oxononanoic acid zwitterion + CoA + CO(2)  (intracellular)
   Genes: ABSDF2652 or MetaCyc_GCL9_2932_MONOMER

6. S-Adenosyl-L-methionine:8-amino-7-oxononanoate aminotransferase, EC 2.6.1.62
   8-amino-7-oxononanoic acid zwitterion + S-adenosyl-L-methionine <=> 7,8-diaminononanoate cation + S-adenosyl-4-methylthio-2-oxobutanoate  (intracellular)
   Genes: ABSDF2653 or MetaCyc_GCL9_2929_MONOMER

7. RXN-11484.c, EC 2.3.1.47
   8-amino-7-oxononanoic acid zwitterion + CO(2) + holo-[acyl-carrier protein] <=> Pimelyl-[acyl-carrier protein] + L-alanine zwitterion  (intracellular)
   Genes: ABSDF2652

8. pimelyl-[acyl-carrier protein] methyl ester hydrolase, EC 3.1.1.85
   Pimelyl-[acyl-carrier protein] + methanol <=> Pimelyl-[acyl-carrier protein] methyl ester + H2O  (intracellular)
   Genes: ABSDF2654

9. pimelyl-[acyl-carrier protein]-methyl-ester:NADP+ oxidoreductase, EC 1.3.1.10
   H(+) + NADPH + Enoylpimeloyl-[acp] methyl ester <=> Pimelyl-[acyl-carrier protein] methyl ester + NADP(+)  (intracellular)
   Genes: ABSDF2986

10. 3-hydroxyglutaryl-[acp]-methyl-ester:NADP+ oxidoreductase, EC 1.1.1.100
   H(+) + NADPH + 3-Ketoglutaryl-[acp] methyl ester <=> NADP(+) + 3-Hydroxyglutaryl-[acp] methyl ester  (intracellular)
   Genes: ABSDF2213 or ABSDF2640

11. 3-hydroxyglutaryl-[acp]-methyl-ester hydro-lyase, EC 4.2.1.59
   H2O + Enoylglutaryl-[acp] methyl ester <=> 3-Hydroxyglutaryl-[acp] methyl ester  (intracellular)
   Genes: ABSDF1689

12. glutaryl-[acp]-methyl-ester:NADP+ oxidoreductase, EC 1.3.1.10
   H(+) + NADPH + Enoylglutaryl-[acp] methyl ester <=> NADP(+) + Glutaryl-[acp] methyl ester  (intracellular)
   Genes: ABSDF2986

13. glutaryl-[acp]-methyl-ester:malonyl-[acyl-carrier protein] C-acyltransferase (decarboxylating), EC 2.3.1.179, 2.3.1.41
   CO(2) + holo-[acyl-carrier protein] + 3-Ketopimeloyl-[acp] methyl ester <=> carboxyacetyl-[acyl-carrier protein] + Glutaryl-[acp] methyl ester  (intracellular)
   Genes: ABSDF2572

14. S-adenosyl-L-methionine:malonyl-CoA O-methyltransferase, EC 2.1.1.197
   H(+) + S-adenosyl-L-homocysteine + Malonyl-[acp] methyl ester <=> S-adenosyl-L-methionine + carboxyacetyl-[acyl-carrier protein]  (intracellular)
   Genes: ABSDF2651

15. dethiobiotin:sulfur sulfurtransferase, EC 2.8.1.6
   2 H(+) + dethiobiotin(1-) + 2 S-adenosyl-L-methionine + 2 e(-) + a sulfur acceptor <=> biotin + 2 5'-deoxyadenosine + 2 L-methionine zwitterion  (intracellular)
   Genes: ABSDF2133

16. malonyl-[acyl-carrier protein]-methyl-ester:malonyl-[acyl-carrier protein] C-acyltransferase, EC 2.3.1.179, 2.3.1.41
   CO(2) + holo-[acyl-carrier protein] + 3-Ketoglutaryl-[acp] methyl ester <=> carboxyacetyl-[acyl-carrier protein] + Malonyl-[acp] methyl ester  (intracellular)
   Genes: ABSDF2572

17. 3-hydroxypimeloyl-[acp]-methyl-ester:NADP+ oxidoreductase, EC 1.1.1.100
   H(+) + NADPH + 3-Ketopimeloyl-[acp] methyl ester <=> NADP(+) + 3-Hydroxypimeloyl-[acp] methyl ester  (intracellular)
   Genes: ABSDF2213 or ABSDF2640

18. 3-hydroxypimeloyl-[acp]-methyl-ester hydro-lyase, EC 4.2.1.59
   H2O + Enoylpimeloyl-[acp] methyl ester <=> 3-Hydroxypimeloyl-[acp] methyl ester  (intracellular)
   Genes: ABSDF1689

Subsystem: Biotin metabolism